KBase model GCF_000785495.1: Starch and sucrose metabolism
Organism: Pimelobacter simplex
8 reactions and 6 genes.
The model file names no subsystems; reactions are grouped by the subsystem or pathway that their identifiers have in BiGG, VMH, KEGG or MetaCyc, so a group may be only a fragment of its pathway.

- H2O + Maltose -> 2 D-Glucose in the cytosol. maltose glucohydrolase (EC 3.2.1.20), encoded by KR76_RS04860.
- Phosphate + TRHL <-> D-Glucose + beta-D-Glucose 1-phosphate in the cytosol. alpha,alpha-Trehalose:orthophosphate beta-D-glucosyltransferase (EC 2.4.1.64), encoded by KR76_RS26605.
- Phosphate + Maltose <-> D-Glucose + beta-D-Glucose 1-phosphate in the cytosol. Maltose:phosphate 1-beta-D-glucosyltransferase (EC 2.4.1.8), encoded by KR76_RS26605.
- beta-D-Glucose 1-phosphate <-> beta-D-Glucose 6-phosphate in the cytosol. beta-D-Glucose 1-phosphate 1,6-phosphomutase (EC 5.4.2.6), encoded by KR76_RS26600.
- Maltose <-> TRHL in the cytosol. Maltose alpha-D-glucosylmutase (EC 5.4.99.16), encoded by treS.
- H2O + CELB -> 2 beta-D-Glucose in the cytosol. cellobiose glucohydrolase (EC 3.2.1.21), encoded by KR76_RS26240.
- H2O + Trehalose 6-phosphate -> Phosphate + TRHL in the cytosol. Trehalose-6-phosphate phosphohydrolase (EC 3.1.3.12), encoded by otsB.
- H2O + CELB -> 2 D-Glucose in the cytosol. cellobiose glucohydrolase (EC 3.2.1.21, 3.2.1.74), encoded by KR76_RS26240.

Genes: KR76_RS04860, treS, KR76_RS26605, KR76_RS26240, otsB, KR76_RS26600